# Cardiolipin Biosynthesis CL(i-13:0/a-13:0/a-13:0/a-13:0)[rac] (SMP0408560)

Organism: Mus musculus
Category: Metabolite Pathway / Metabolic

## Summary
Cardiolipin (CL) is an important component of the inner mitochondrial membrane where it constitutes about 20% of the total lipid composition. It is essential for the optimal function of numerous enzymes that are involved in mitochondrial energy metabolism (Wikipedia). Cardiolipin biosynthesis occurs mainly in the mitochondria, but there also exists an alternative synthesis route for CDP-diacylglycerol that takes place in the endoplasmic reticulum. This second route may supplement this pathway. All membrane-localized enzymes are coloured dark green in the image. First, dihydroxyacetone phosphate (or glycerone phosphate) from glycolysis is used by the cytosolic enzyme glycerol-3-phosphate dehydrogenase [NAD(+)] to synthesize sn-glycerol 3-phosphate. Second, the mitochondrial outer membrane enzyme glycerol-3-phosphate acyltransferase esterifies an acyl-group to the sn-1 position of sn-glycerol 3-phosphate to form 1-acyl-sn-glycerol 3-phosphate (lysophosphatidic acid or LPA). Third, the enzyme 1-acyl-sn-glycerol-3-phosphate acyltransferase converts LPA into phosphatidic acid (PA or 1,2-diacyl-sn-glycerol 3-phosphate) by esterifying an acyl-group to the sn-2 position of the glycerol backbone. PA is then transferred to the inner mitochondrial membrane to continue cardiolipin synthesis. Fourth, magnesium-dependent phosphatidate cytidylyltransferase catalyzes the conversion of PA into CDP-diacylglycerol. Fifth, CDP-diacylglycerol--glycerol-3-phosphate 3-phosphatidyltransferase synthesizes phosphatidylglycerophosphate (PGP). Sixth, phosphatidylglycerophosphatase and protein-tyrosine phosphatase dephosphorylates PGP to form phosphatidylglycerol (PG). Last, cardiolipin synthase catalyzes the synthesis of cardiolipin by transferring a phosphatidyl group from a second CDP-diacylglycerol to PG. It requires a divalent metal cation cofactor.

## References
PMID 3027100, PMID 3755721, PMID 3015943, PMID 1721057, PMID 16682971, PMID 16141072